A KEGG organism pathway
Organism: Phaeobacter sp. LSS9 (Prokaryotes > Bacteria > Alphaproteobacteria > Phaeobacter)
The steps and any description are KEGG's general ones. This genome's genes are matched to them by orthology.

[Genes]
* D1820_15275: 30S ribosomal protein S1 [K02945]
* rpsB (D1820_03775): 30S ribosomal protein S2 [K02967]
* D1820_10280: 30S ribosomal protein S3 [K02982]
* D1820_07530: 30S ribosomal protein S4 [K02986]
* D1820_10205: 30S ribosomal protein S5 [K02988]
* D1820_04895: 30S ribosomal protein S6 [K02990]
* D1820_10345: 30S ribosomal protein S7 [K02992]
* D1820_10220: 30S ribosomal protein S8 [K02994]
* D1820_03255: 30S ribosomal protein S9 [K02996]
* D1820_10325: 30S ribosomal protein S10 [K02946]
* D1820_10165: 30S ribosomal protein S11 [K02948]
* D1820_10350: 30S ribosomal protein S12 [K02950]
* D1820_10170: 30S ribosomal protein S13 [K02952]
* D1820_10225: 30S ribosomal protein S14 [K02954]
* D1820_11275: 30S ribosomal protein S15 [K02956]
* D1820_10805: 30S ribosomal protein S16 [K02959]
* D1820_10245: 30S ribosomal protein S17 [K02961]
* rpsR (D1820_04900): 30S ribosomal protein S18 [K02963]
* D1820_10290: 30S ribosomal protein S19 [K02965]
* D1820_13235: 30S ribosomal protein S20 [K02968]
* rpsU (D1820_09870): 30S ribosomal protein S21 [K02970]
* D1820_10395: 50S ribosomal protein L1 [K02863]
* D1820_10295: 50S ribosomal protein L2 [K02886]
* D1820_10320: 50S ribosomal protein L3 [K02906]
* D1820_10315: 50S ribosomal protein L4 [K02926]
* D1820_10230: 50S ribosomal protein L5 [K02931]
* D1820_10215: 50S ribosomal protein L6 [K02933]
* D1820_10385: 50S ribosomal protein L7/L12 [K02935]
* D1820_04905: 50S ribosomal protein L9 [K02939]
* D1820_10390: 50S ribosomal protein L10 [K02864]
* rplK (D1820_10400): 50S ribosomal protein L11 [K02867]
* D1820_03250: 50S ribosomal protein L13 [K02871]
* D1820_10240: 50S ribosomal protein L14 [K02874]
* D1820_10185: 50S ribosomal protein L15 [K02876]
* D1820_10275: 50S ribosomal protein L16 [K02878]
* D1820_10155: 50S ribosomal protein L17 [K02879]
* D1820_10210: 50S ribosomal protein L18 [K02881]
* D1820_10830: 50S ribosomal protein L19 [K02884]
* D1820_16530: 50S ribosomal protein L20 [K02887]
* D1820_03725: 50S ribosomal protein L21 [K02888]
* D1820_10285: 50S ribosomal protein L22 [K02890]
* D1820_10310: 50S ribosomal protein L23 [K02892]
* D1820_10235: 50S ribosomal protein L24 [K02895]
* D1820_15315: 50S ribosomal protein L25/general stress protein Ctc [K02897]
* D1820_03730: 50S ribosomal protein L27 [K02899]
* D1820_06980: 50S ribosomal protein L28 [K02902]
* D1820_10250: 50S ribosomal protein L29 [K02904]
* D1820_10200: 50S ribosomal protein L30 [K02907]
* D1820_10835: 50S ribosomal protein L31 [K02909]
* D1820_01380: 50S ribosomal protein L32 [K02911]
* rpmG (D1820_06425): 50S ribosomal protein L33 [K02913]
* D1820_10035: 50S ribosomal protein L34 [K02914]
* D1820_16525: 50S ribosomal protein L35 [K02916]
* D1820_11045: 50S ribosomal protein L36 [K02919]
* D1820_07575: 16S ribosomal RNA [K01977]
* D1820_13290: 16S ribosomal RNA [K01977]
* D1820_10985: 16S ribosomal RNA [K01977]
* D1820_09025: 16S ribosomal RNA [K01977]
* D1820_07560: 23S ribosomal RNA [K01980]
* D1820_09010: 23S ribosomal RNA [K01980]
* D1820_10970: 23S ribosomal RNA [K01980]
* D1820_13305: 23S ribosomal RNA [K01980]
* rrf (D1820_07555): 5S ribosomal RNA [K01985]
* rrf (D1820_13310): 5S ribosomal RNA [K01985]
* rrf (D1820_10965): 5S ribosomal RNA [K01985]
* rrf (D1820_09005): 5S ribosomal RNA [K01985]

The pathway described above: Ribosome - Phaeobacter sp. LSS9
KEGG pathway phq03010
Class: Genetic Information Processing > Translation
